Acarbose and validamycin biosynthesis - Burkholderia cepacia GG4
KEGG pathway bct00525
Organism: Burkholderia cepacia GG4 (Prokaryotes > Bacteria > Betaproteobacteria > Burkholderia)
Genes are placed on KEGG's reference pathway by orthology. The organism may not use every step.
Class: Metabolism > Biosynthesis of other secondary metabolites

Reactions:
- D-Glucose 1-phosphate => dTDP-glucose. dTTP + D-Glucose 1-phosphate <=> Diphosphate + dTDP-glucose (R02328, EC 2.7.7.24). Catalysed by glucose-1-phosphate thymidylyltransferase: GEM_2654.
- dTDP-glucose => dTDP-4-oxo-6-deoxy-D-glucose. dTDP-glucose <=> dTDP-4-oxo-6-deoxy-D-glucose + H2O (R06513, EC 4.2.1.46). Catalysed by dTDP-glucose 4,6-dehydratase: GEM_2655.

Compounds on the reference map, across all species:
D-Glucose 1-phosphate; dTDP-glucose; dTDP-4-amino-4,6-dideoxy-D-glucose; Acarbose; dTDP-4-oxo-6-deoxy-D-glucose; Validamycin A; 2-epi-5-epi-Valiolone; 2-epi-5-epi-Valiolone 7-phosphate; 5-epi-Valiolone 7-phosphate; 5-epi-Valiolone; 2-Keto-5-epi-valiolone; Valienone; Valienone 7-phosphate; Salbostatin; Cetoniacytone A; Validoxylamine A; alpha-D-Sedoheptulopyranose 7-phosphate; Acarbose 7IV-phosphate; 5-epi-Valiolol 7-phosphate; 1-epi-Valienol 7-phosphate; 1,7-Diphospho-1-epi-valienol; NDP-1-epi-valienol 7-phosphate; dTDP-acarviose-7-phosphate; 1-epi-Valienol 1-phosphate; NDP-1-epi-valienol; Salbostatin 6'-phosphate; Validamine 7-phosphate; Validone 7-phosphate; Validoxylamine A 7'-phosphate; 2-Amino-5-epi-valiolone; 2-Aminovalienone; Cetoniacytone B; Validamycin B; Valienol 1-phosphate; GDP-valienol; Valienol 7-phosphate

Related pathways:
- Pentose phosphate pathway; Amino sugar and nucleotide sugar metabolism
